AGORA2 Escherichia coli P0299917 6: Butanoate metabolism
Organism: Escherichia coli P0299917 6
9 reactions and 8 genes.

1. (S)-3-Hydroxybutanoyl-coa[c] 3-epimerase, EC 5.1.2.3
   (S)-3-hydroxybutanoyl-CoA(4-) <-> (R)-3-hydroxybutanoyl-CoA(4-)  (cytosol)
   Genes: ECP02999176_RS21500 or ECP02999176_RS13435

2. Acetyl-CoA:acetoacetyl-CoA transferase, reversible, EC 2.8.3.8
   Acetoacetyl-CoA + Acetate <-> Acetoacetate + Acetyl-CoA  (cytosol)
   Genes: ECP02999176_RS10130 and ECP02999176_RS10130

3. (R)-3-Hydroxybutanoate:NAD+ oxidoreductase, EC 1.1.1.30
   (R)-3-hydroxybutyrate + NAD+ <-> Acetoacetate + H+ + NADH  (cytosol)
   Genes: ECP02999176_RS15380

4. Acetyl-CoA:butyrate-CoA transferase, reversible, EC 2.8.3.8
   Acetate + Butanoyl-CoA <-> Acetyl-CoA + Butyrate  (cytosol)
   Genes: ECP02999176_RS10130 and ECP02999176_RS10130

5. glutaryl-CoA dehydrogenase, EC 1.3.8.6
   FAD + glutaryl-CoA(5-) + H+ -> crotonoyl-CoA(4-) + CO2 + FADH2  (cytosol)

6. acyl-CoA dehydrogenase (butanoyl-CoA), EC 1.3.8.1
   crotonoyl-CoA(4-) + H+ + NADH <-> Butanoyl-CoA + NAD+  (cytosol)
   Genes: ECP02999176_RS01210

7. malate decarboxylating oxidoreductase (decarboxylating), EC 1.1.1.83
   D-Malate + NAD+ -> CO2 + NADH + Pyruvate  (cytosol)
   Genes: ECP02999176_RS10665 and ECP02999176_RS10665

8. succinate-semialdehyde dehydrogenase (NAD), reversible, EC 1.2.1.16, 1.2.1.24
   H2O + NAD+ + Succinic semialdehyde <-> 2 H+ + NADH + Succinate  (cytosol)
   Genes: ECP02999176_RS09170

9. succinate-semialdehyde dehydrogenase (NADP), reversible, EC 1.2.1.16
   H2O + NADP+ + Succinic semialdehyde <-> 2 H+ + NADPH + Succinate  (cytosol)
   Genes: ECP02999176_RS14905

Genes: ECP02999176_RS21500, ECP02999176_RS13435, ECP02999176_RS10130, ECP02999176_RS01210, ECP02999176_RS15380, ECP02999176_RS10665, ECP02999176_RS09170, ECP02999176_RS14905